Tyrosine, Tryptophan, and Phenylalanine Metabolism in an organism or community that the file does not name
Subsystem of SRR9220508.asm1 (Gibbons-Lab/2021_microbiome_course_data), a genome-scale metabolic model of an organism or community that the file does not name. It holds 24 reactions and 36 genes.
The model file names no subsystems; reactions are grouped by the subsystem or pathway that their identifiers have in BiGG, VMH, KEGG or MetaCyc, so a group may be only a fragment of its pathway.

1. 3-deoxy-D-arabino-heptulosonate 7-phosphate synthetase, EC 2.5.1.54
   D-Erythrose 4-phosphate + H2O + Phosphoenolpyruvate => 2-Dehydro-3-deoxy-D-arabino-heptonate 7-phosphate + Phosphate  (cytosol)
   Genes: k141_65_76 or k141_83_49 or k141_86_154

2. 3-dehydroquinate synthase, EC 4.2.3.4
   2-Dehydro-3-deoxy-D-arabino-heptonate 7-phosphate => 3-Dehydroquinate + Phosphate  (cytosol)
   Genes: k141_166_13 or k141_30_150

3. 3-dehydroquinate dehydratase, irreversible, EC 4.2.1.10
   3-Dehydroquinate => 3-Dehydroshikimate + H2O  (cytosol)
   Genes: k141_166_13 or k141_65_65 or k141_83_56

4. Shikimate dehydrogenase, EC 1.1.1.25, 1.1.1.282
   3-Dehydroshikimate + H+ + NADPH <=> NADP+ + Shikimate  (cytosol)
   Genes: k141_117_45 or k141_166_13 or k141_65_64

5. Shikimate kinase, EC 2.7.1.71
   ATP + Shikimate => ADP + H+ + Shikimate 5-phosphate  (cytosol)
   Genes: k141_166_13 or k141_167_108 or k141_30_149 or k141_30_150

6. 3-phosphoshikimate 1-carboxyvinyltransferase, EC 2.5.1.19
   Phosphoenolpyruvate + Shikimate 5-phosphate <=> 5-O-(1-Carboxyvinyl)-3-phosphoshikimate + Phosphate  (cytosol)
   Genes: k141_166_13

7. Chorismate synthase, EC 4.2.3.5
   5-O-(1-Carboxyvinyl)-3-phosphoshikimate => Chorismate + Phosphate  (cytosol)
   Genes: k141_136_107

8. Anthranilate synthase, EC 4.1.3.27
   Chorismate + L-Glutamine => Anthranilate + L-Glutamate + H+ + Pyruvate  (cytosol)
   Genes: k141_28_32 or k141_28_33 or k141_30_173 or (k141_111_221 and k141_28_33) or (k141_28_32 and k141_28_33) or (k141_28_33 and k141_30_173) or (k141_30_173 and k141_65_181)

9. Anthranilate phosphoribosyltransferase, EC 2.4.2.18
   Anthranilate + 5-Phospho-alpha-D-ribose 1-diphosphate => Diphosphate + N-(5-Phospho-D-ribosyl)anthranilate  (cytosol)
   Genes: k141_28_32 or k141_28_33

10. Phosphoribosylanthranilate isomerase (irreversible), EC 5.3.1.24
   N-(5-Phospho-D-ribosyl)anthranilate => 1-(2-Carboxyphenylamino)-1-deoxy-D-ribulose 5-phosphate  (cytosol)
   Genes: k141_111_220 or k141_28_31

11. Indole-3-glycerol-phosphate synthase, EC 4.1.1.48
   1-(2-Carboxyphenylamino)-1-deoxy-D-ribulose 5-phosphate + H+ => C'-(3-Indolyl)-glycerol 3-phosphate + CO2 + H2O  (cytosol)
   Genes: k141_28_31 or k141_30_173

12. Tryptophan synthase (indoleglycerol phosphate), EC 4.2.1.20
   C'-(3-Indolyl)-glycerol 3-phosphate + L-Serine => Glyceraldehyde 3-phosphate + H2O + L-Tryptophan  (cytosol)
   Genes: k141_28_29 or k141_28_30 or (k141_28_29 and k141_28_30)

13. Tryptophanase (L-tryptophan), EC 4.1.99.1
   H2O + L-Tryptophan <=> Indole + Ammonium + Pyruvate  (cytosol)
   Genes: k141_132_48

14. Tryptophan synthase (indole), EC 4.2.1.122, 4.2.1.20
   Indole + L-Serine => H2O + L-Tryptophan  (cytosol)
   Genes: k141_28_30 or (k141_28_29 and k141_28_30)

15. Tryptophan synthase (indoleglycerol phosphate), EC 4.1.2.8, 4.2.1.20
   C'-(3-Indolyl)-glycerol 3-phosphate => Glyceraldehyde 3-phosphate + Indole  (cytosol)
   Genes: k141_28_29 or k141_28_30 or (k141_28_29 and k141_28_30)

16. Phenylalanine transaminase, EC 2.6.1.1, 2.6.1.5, 2.6.1.57, 2.6.1.9
   2-Oxoglutarate + L-Phenylalanine <=> L-Glutamate + Phenylpyruvate  (cytosol)
   Genes: k141_104_27 or k141_111_223 or k141_125_8 or k141_129_103 or k141_136_146 or k141_136_71 or k141_142_8 or k141_144_52 or k141_166_33 or k141_76_48 or k141_86_20

17. Tyrosine transaminase, EC 2.6.1.1, 2.6.1.5, 2.6.1.57, 2.6.1.9
   2-Oxoglutarate + L-Tyrosine <=> 3-(4-Hydroxyphenyl)pyruvate + L-Glutamate  (cytosol)
   Genes: k141_104_27 or k141_111_223 or k141_125_8 or k141_136_146 or k141_136_71 or k141_142_8 or k141_144_52 or k141_166_33 or k141_76_48 or k141_86_20

18. Tyrosine transaminase  irreversible, EC 2.6.1.1, 2.6.1.5, 2.6.1.57, 2.6.1.9
   3-(4-Hydroxyphenyl)pyruvate + L-Glutamate => 2-Oxoglutarate + L-Tyrosine  (cytosol)
   Genes: k141_129_103 or k141_136_146 or k141_76_48

19. Chorismate mutase, EC 5.4.99.5
   Chorismate => Prephenate  (cytosol)
   Genes: k141_83_50 or k141_83_51

20. Prephenate dehydrogenase, EC 1.3.1.12
   NAD+ + Prephenate => 3-(4-Hydroxyphenyl)pyruvate + CO2 + NADH  (cytosol)
   Genes: k141_83_50

21. Prephenate dehydratase, EC 4.2.1.51, 4.2.1.91
   H+ + Prephenate => CO2 + H2O + Phenylpyruvate  (cytosol)
   Genes: k141_83_51

22. Quinate dehydrogenase, EC 1.1.1.24, 1.1.1.282
   NAD+ + Quinate => 3-Dehydroquinate + H+ + NADH  (cytosol)
   Genes: k141_65_64

23. Quinate dehydrogenase (NADP)
   NADP+ + Quinate => 3-Dehydroquinate + H+ + NADPH  (cytosol)
   Genes: k141_65_64

24. Phospho-L-tyrosine phosphatase (periplasmic)
   H2O + Phosphotyrosine => Phosphate + L-Tyrosine  (periplasm)
   Genes: k141_76_50

Genes: k141_28_32, k141_28_33, k141_30_173, k141_111_221, k141_65_181, k141_83_50, k141_83_51, k141_136_107, k141_65_76, k141_83_49, k141_86_154, k141_166_13, k141_30_150, k141_65_65, k141_83_56, k141_28_31, k141_104_27, k141_111_223, k141_125_8, k141_129_103, k141_136_146, k141_136_71, k141_142_8, k141_144_52, k141_166_33, k141_76_48, k141_86_20, k141_111_220, k141_65_64, k141_117_45, k141_167_108, k141_30_149, k141_132_48, k141_28_29, k141_28_30, k141_76_50